Reactions with no subsystem in an organism or community that the file does not name (part 402 of 453)
Subsystem of ATLASmodel_new (apachecolab/GEM-Generation-Pipeline), a genome-scale metabolic model of an organism or community that the file does not name. It holds 133845 reactions.

117159. R109102
   1-Acylglycerol + Dihydrostreptomycin 3''-phosphate <=> 1-Acyl-sn-glycerol 3-phosphate + Dihydrostreptomycin

117160. R109067
   1-Acylglycerol + 3'-Ribonucleotide <=> 1-Acyl-sn-glycerol 3-phosphate + Nucleoside

117161. R109072
   1-Acylglycerol + L-Fucose 1-phosphate <=> L-Rhamnose + 1-Acyl-sn-glycerol 3-phosphate

117162. R110190
   2-Acylglycerol + beta-D-Galactosyl-(1->4)-L-rhamnose <=> L-Rhamnose + 2-Acyl-3-O-(beta-D-galactosyl)-sn-glycerol

117163. R110181
   2-Acylglycerol + 13-Sophorosyloxydocosanoic acid <=> 13-beta-D-Glucosyloxydocosanoate + 2-Acyl-3-O-(beta-D-galactosyl)-sn-glycerol

117164. R107848
   Linamarin + 13-Sophorosyloxydocosanoic acid <=> 13-beta-D-Glucosyloxydocosanoate + Linustatin

117165. R108005
   Stachyose + 13-Sophorosyloxydocosanoic acid <=> 13-beta-D-Glucosyloxydocosanoate + Verbascose

117166. R112467
   1-Alkyl-2-acylglycerol + 13-Sophorosyloxydocosanoic acid <=> 13-beta-D-Glucosyloxydocosanoate + Galactosyl-1-alkyl-2-acylglycerol

117167. R112465
   1-Alkyl-2-acylglycerol + Jujuboside A <=> Jujuboside B + Galactosyl-1-alkyl-2-acylglycerol

117168. R110687
   Glucosylated DNA + Jujuboside B <=> DNA + Jujuboside A

117169. R111508
   Decaprenol phosphate + Jujuboside A <=> beta-D-Mannosylphosphodecaprenol + Jujuboside B

117170. R113533
   6-alpha-Maltosylglucose + Jujuboside B <=> Isomaltose + Jujuboside A

117171. R128597
   H2O + Jujuboside A <=> D-Glucose + Jujuboside B

117172. R113732
   D-Glucose + N7-Methylguanosine 5'-diphosphate <=> alpha-D-Glucose 3-phosphate + 7-Methylguanosine 5'-phosphate

117173. R113733
   D-Glucose + Adenosine 5'-pentaphosphate <=> Adenosine tetraphosphate + alpha-D-Glucose 3-phosphate

117174. R113000
   ADPribose 2'-phosphate + Adenosine tetraphosphate <=> ADP-ribose + Adenosine 5'-pentaphosphate

117175. R113640
   Erythrulose 1-phosphate + Adenosine tetraphosphate <=> D-Erythrulose + Adenosine 5'-pentaphosphate

117176. R113711
   AMP + Adenosine 5'-pentaphosphate <=> Adenosine tetraphosphate + Adenosine 2',5'-bisphosphate

117177. R113760
   UDP-N-acetyl-alpha-D-glucosamine|UDP-N-acetyl-D-glucosamine|UDP-N-acetylglucosamine| + Adenosine 5'-pentaphosphate <=> Adenosine tetraphosphate + UDP-N-acetyl-alpha-D-glucosamine 3'-phosphate

117178. R112487
   1-Alkyl-2-acylglycerol + UDP-N-acetyl-alpha-D-glucosamine 3'-phosphate <=> UDP-N-acetyl-alpha-D-glucosamine|UDP-N-acetyl-D-glucosamine|UDP-N-acetylglucosamine| + 2-Acyl-1-alkyl-sn-glycero-3-phosphate

117179. R113095
   beta-D-Fructose 2-phosphate + UDP-N-acetyl-alpha-D-glucosamine 3'-phosphate <=> UDP-N-acetyl-alpha-D-glucosamine|UDP-N-acetyl-D-glucosamine|UDP-N-acetylglucosamine| + beta-D-Fructose 2,6-bisphosphate

117180. R113161
   Glycerophosphoglycerol + UDP-N-acetyl-alpha-D-glucosamine 3'-phosphate <=> UDP-N-acetyl-alpha-D-glucosamine|UDP-N-acetyl-D-glucosamine|UDP-N-acetylglucosamine| + (Glycerophosphate)n

117181. R111281
   (Glycerophosphate)n + Calcium pantothenate <=> Pantothenate + Glycerophosphoglycerol + D-4'-Phosphopantothenate

117182. R111703
   L-Fucose 1-phosphate + Glycerophosphoglycerol <=> L-Rhamnose + (Glycerophosphate)n

117183. R111923
   Cytidine 2'-phosphate + Glycerophosphoglycerol <=> Cytidine + (Glycerophosphate)n

117184. R112281
   Shikimate 3-phosphate + Glycerophosphoglycerol <=> Shikimate + (Glycerophosphate)n

117185. R112563
   1-Alkyl-2-acylglycerol + alpha-D-Glucosylpoly(glycerol phosphate) <=> (Glycerophosphate)n + Galactosyl-1-alkyl-2-acylglycerol

117186. R112473
   1-Alkyl-2-acylglycerol + beta-D-Gentiobiosyl crocetin <=> beta-D-Glucosyl crocetin + Galactosyl-1-alkyl-2-acylglycerol

117187. R110112
   Glucomannan longer by one mannose unit + beta-D-Glucosyl crocetin <=> Glucomannan + beta-D-Gentiobiosyl crocetin

117188. R110106
   Glucomannan longer by one mannose unit + Boivinide A <=> Glucomannan + Thevetin A

117189. R110107
   Glucomannan longer by one mannose unit + trans-Crocetin (beta-D-glucosyl) (beta-D-gentibiosyl) ester <=> Glucomannan + Crocin

117190. R110113
   Glucomannan longer by one mannose unit + Bis(beta-D-glucosyl) crocetin <=> Glucomannan + trans-Crocetin (beta-D-glucosyl) (beta-D-gentibiosyl) ester

117191. R110368
   2-Acylglycerol + Crocin <=> 2-Acyl-3-O-(beta-D-galactosyl)-sn-glycerol + trans-Crocetin (beta-D-glucosyl) (beta-D-gentibiosyl) ester

117192. R110684
   Glucosylated DNA + trans-Crocetin (beta-D-glucosyl) (beta-D-gentibiosyl) ester <=> DNA + Crocin

117193. R110227
   2-Acylglycerol + Glucosylated DNA <=> DNA + 2-Acyl-3-O-(beta-D-galactosyl)-sn-glycerol

117194. R110187
   2-Acylglycerol + beta-D-Gentiobiosyl crocetin <=> 2-Acyl-3-O-(beta-D-galactosyl)-sn-glycerol + beta-D-Glucosyl crocetin

117195. R110688
   Glucosylated DNA + beta-D-Glucosyl crocetin <=> DNA + beta-D-Gentiobiosyl crocetin

117196. R111512
   Decaprenol phosphate + beta-D-Gentiobiosyl crocetin <=> beta-D-Mannosylphosphodecaprenol + beta-D-Glucosyl crocetin

117197. R113534
   6-alpha-Maltosylglucose + beta-D-Glucosyl crocetin <=> Isomaltose + beta-D-Gentiobiosyl crocetin

117198. R126640
   D-Glucose + beta-D-Gentiobiosyl crocetin <=> H2O + trans-Crocetin (beta-D-glucosyl) (beta-D-gentibiosyl) ester

117199. R110689
   Glucosylated DNA + Bis(beta-D-glucosyl) crocetin <=> DNA + trans-Crocetin (beta-D-glucosyl) (beta-D-gentibiosyl) ester

117200. R111504
   Decaprenol phosphate + trans-Crocetin (beta-D-glucosyl) (beta-D-gentibiosyl) ester <=> beta-D-Mannosylphosphodecaprenol + Bis(beta-D-glucosyl) crocetin

117201. R113535
   6-alpha-Maltosylglucose + Bis(beta-D-glucosyl) crocetin <=> Isomaltose + trans-Crocetin (beta-D-glucosyl) (beta-D-gentibiosyl) ester

117202. R111654
   Decaprenol phosphate + Crocin <=> beta-D-Mannosylphosphodecaprenol + trans-Crocetin (beta-D-glucosyl) (beta-D-gentibiosyl) ester

117203. R112636
   1-Alkyl-2-acylglycerol + Crocin <=> trans-Crocetin (beta-D-glucosyl) (beta-D-gentibiosyl) ester + Galactosyl-1-alkyl-2-acylglycerol

117204. R126641
   Isomaltose + beta-D-Glucosyl crocetin <=> H2O + trans-Crocetin (beta-D-glucosyl) (beta-D-gentibiosyl) ester

117205. R128529
   H2O + trans-Crocetin (beta-D-glucosyl) (beta-D-gentibiosyl) ester <=> D-Glucose + Bis(beta-D-glucosyl) crocetin

117206. R126700
   D-Glucose + beta-D-Glucosyl crocetin <=> H2O + Bis(beta-D-glucosyl) crocetin

117207. R113735
   D-Glucose + 1D-myo-Inositol 1,5-bis(diphosphate) 2,3,4,6-tetrakisphosphate <=> alpha-D-Glucose 3-phosphate + 1-Diphosinositol pentakisphosphate

117208. R113737
   D-Glucose + Deoxynucleoside triphosphate <=> Deoxynucleoside diphosphate + alpha-D-Glucose 3-phosphate

117209. R109011
   Reduced FMN|FMNH2| + Deoxynucleoside diphosphate <=> Deoxynucleoside triphosphate + Reduced riboflavin

117210. R110420
   5'-Phospho-DNA + Deoxynucleoside diphosphate <=> DNA + Deoxynucleoside triphosphate

117211. R110413
   5'-Phospho-DNA + Phytyl phosphate <=> DNA + Phytyl diphosphate

117212. R110414
   5'-Phospho-DNA + N-((R)-Pantothenoyl)-L-cysteine <=> DNA + (R)-4'-Phosphopantothenoyl-L-cysteine

117213. R109004
   Reduced FMN|FMNH2| + N-((R)-Pantothenoyl)-L-cysteine <=> Reduced riboflavin + (R)-4'-Phosphopantothenoyl-L-cysteine

117214. R110850
   3'-Ribonucleotide + N-((R)-Pantothenoyl)-L-cysteine <=> Nucleoside + (R)-4'-Phosphopantothenoyl-L-cysteine

117215. R111051
   Sucrose 6'-phosphate + N-((R)-Pantothenoyl)-L-cysteine <=> Sucrose + (R)-4'-Phosphopantothenoyl-L-cysteine

117216. R111694
   L-Fucose 1-phosphate + N-((R)-Pantothenoyl)-L-cysteine <=> L-Rhamnose + (R)-4'-Phosphopantothenoyl-L-cysteine

117217. R111914
   Cytidine 2'-phosphate + N-((R)-Pantothenoyl)-L-cysteine <=> Cytidine + (R)-4'-Phosphopantothenoyl-L-cysteine

117218. R112275
   Shikimate 3-phosphate + N-((R)-Pantothenoyl)-L-cysteine <=> Shikimate + (R)-4'-Phosphopantothenoyl-L-cysteine

117219. R112993
   ADPribose 2'-phosphate + N-((R)-Pantothenoyl)-L-cysteine <=> ADP-ribose + (R)-4'-Phosphopantothenoyl-L-cysteine

117220. R112991
   ADPribose 2'-phosphate + Phytyl phosphate <=> ADP-ribose + Phytyl diphosphate

117221. R112994
   ADPribose 2'-phosphate + Ribulose <=> D-Ribulose 5-phosphate + ADP-ribose

117222. R113687
   Nucleoside 2'-phosphate + Ribulose <=> D-Ribulose 5-phosphate + Nucleoside

117223. R127655
   Orthophosphate + Ribulose <=> H2O + D-Ribulose 5-phosphate

117224. R127771
   Orthophosphate + D-Ribulose 5-phosphate <=> H2O + D-Ribulose 1,5-bisphosphate

117225. R133075
   D-Ribulose 1,5-bisphosphate <=> Orthophosphate + (4S)-4-Hydroxy-5-phosphonooxypentane-2,3-dione

117226. R113048
   ADPribose 2'-phosphate + (4S)-4,5-Dihydroxypentan-2,3-dione <=> ADP-ribose + (4S)-4-Hydroxy-5-phosphonooxypentane-2,3-dione

117227. R113294
   Kanamycin A 3'-phosphate + (4S)-4,5-Dihydroxypentan-2,3-dione <=> Kanamycin A + (4S)-4-Hydroxy-5-phosphonooxypentane-2,3-dione

117228. R113290
   Kanamycin A 3'-phosphate + 2-(beta-D-Glucosyl)-sn-glycerol <=> Kanamycin A + 2-(alpha-D-Galactosyl)-sn-glycerol 3-phosphate

117229. R113291
   Kanamycin A 3'-phosphate + Anandamide <=> Kanamycin A + Phospho-anandamide

117230. R113292
   Kanamycin A 3'-phosphate + Valiolone <=> Kanamycin A + 2-epi-5-epi-Valiolone 7-phosphate

117231. R113521
   5-Phosphonooxy-L-lysine + Valiolone <=> L-Hydroxylysine + 2-epi-5-epi-Valiolone 7-phosphate

117232. R113519
   5-Phosphonooxy-L-lysine + 2-(beta-D-Glucosyl)-sn-glycerol <=> 2-(alpha-D-Galactosyl)-sn-glycerol 3-phosphate + L-Hydroxylysine

117233. R113520
   5-Phosphonooxy-L-lysine + Anandamide <=> L-Hydroxylysine + Phospho-anandamide

117234. R113522
   5-Phosphonooxy-L-lysine + 5-Fluorodeoxyuridine <=> 5-Fluorodeoxyuridine monophosphate + L-Hydroxylysine

117235. R113523
   5-Phosphonooxy-L-lysine + (4S)-4,5-Dihydroxypentan-2,3-dione <=> L-Hydroxylysine + (4S)-4-Hydroxy-5-phosphonooxypentane-2,3-dione

117236. R113525
   5-Phosphonooxy-L-lysine + Calcium pantothenate <=> Pantothenate + D-4'-Phosphopantothenate + L-Hydroxylysine

117237. R113526
   5-Phosphonooxy-L-lysine + Copper gluconate <=> D-Gluconic acid + 6-Phospho-D-gluconate + L-Hydroxylysine

117238. R113527
   5-Phosphonooxy-L-lysine + Ferric gluconate <=> 2 D-Gluconic acid + 6-Phospho-D-gluconate + L-Hydroxylysine

117239. R127913
   Orthophosphate + L-Hydroxylysine <=> H2O + 5-Phosphonooxy-L-lysine

117240. R132065
   L-Hydroxylysine <=> Methylamine + L-Glutamate 5-semialdehyde

117241. R129904
   H2O + N-Acetyl-L-glutamate 5-semialdehyde <=> Acetate + L-Glutamate 5-semialdehyde

117242. R130185
   H2O + N-Succinyl-L-glutamate 5-semialdehyde <=> Succinate + L-Glutamate 5-semialdehyde

117243. R131329
   L-Glutamate 5-semialdehyde <=> CO2 + 4-Aminobutyraldehyde

117244. R131274
   5-Amino-2-oxopentanoic acid <=> CO2 + 4-Aminobutyraldehyde

117245. R133258
   gamma-Glutamyl-gamma-aminobutyraldehyde <=> 4-Aminobutyraldehyde + Pidolic acid

117246. R133259
   4-(L-gamma-Glutamylamino)butanoate <=> 4-Aminobutanoate + Pidolic acid

117247. R133261
   4-(gamma-L-Glutamylamino)butanoyl-[acp] <=> Pidolic acid + 4-Aminobutyryl-[acp]

117248. R120335
   4-Aminobutanoate + 3-Oxododecanoyl-[acp] <=> 3-Oxododecanoic acid + 4-Aminobutyryl-[acp]

117249. R120336
   4-Aminobutanoate + Tetradecanoyl-[acp] <=> Tetradecanoic acid + 4-Aminobutyryl-[acp]

117250. R126472
   Aluminum acetoacetate + 4-Aminobutyryl-[acp] <=> 2 Acetoacetate + 4-Aminobutanoate + Acetoacetyl-[acp]

117251. R122757
   6-Carboxyhexanoyl-CoA + Aluminum acetoacetate <=> 2 Acetoacetate + Acetoacetyl-CoA + Pimelate

117252. R122992
   (S)-3-Hydroxybutanoyl-CoA + Aluminum acetoacetate <=> 2 Acetoacetate + Acetoacetyl-CoA + (R)-3-Hydroxybutanoate

117253. R123150
   (3R)-3-Hydroxyacyl-[acyl-carrier protein] + Aluminum acetoacetate <=> 2 Acetoacetate + 3-Hydroxymonocarboxylic acid + Acetoacetyl-[acp]

117254. R123621
   Choloyl-CoA + Aluminum acetoacetate <=> 2 Acetoacetate + Acetoacetyl-CoA + Cholic acid

117255. R123634
   Lauroyl-CoA + Aluminum acetoacetate <=> 2 Acetoacetate + Acetoacetyl-CoA + Dodecanoic acid

117256. R123697
   Geranoyl-CoA + Aluminum acetoacetate <=> 2 Acetoacetate + Acetoacetyl-CoA + Geranic acid

117257. R122550
   4-Hydroxybutanoic acid + Geranoyl-CoA <=> 4-Hydroxybutyryl-CoA + Geranic acid

117258. R122632
   3-Hydroxypropanoate + Geranoyl-CoA <=> 3-Hydroxypropionyl-CoA + Geranic acid

117259. R122852
   (R)-2-Hydroxyglutarate + Geranoyl-CoA <=> 2-Hydroxyglutaryl-CoA + Geranic acid

117260. R122938
   (R)-3-Hydroxybutanoate + Geranoyl-CoA <=> (S)-3-Hydroxybutanoyl-CoA + Geranic acid

117261. R122630
   (R)-3-Hydroxybutanoate + 3-Hydroxypropionyl-CoA <=> 3-Hydroxypropanoate + (S)-3-Hydroxybutanoyl-CoA

117262. R122694
   (S)-3-Hydroxybutanoyl-CoA + 2-Methylbutyrate <=> 2-Methylbutanoyl-CoA + (R)-3-Hydroxybutanoate

117263. R121251
   Phenylacetyl-CoA + 2-Methylbutyrate <=> 2-Methylbutanoyl-CoA + Phenylacetic acid

117264. R120755
   Sinapoyl-CoA + Phenylacetic acid <=> Sinapate + Phenylacetyl-CoA

117265. R120716
   Sinapoyl-CoA + Decanoic acid <=> Sinapate + Decanoyl-CoA

117266. R120941
   Glutarate + Decanoyl-CoA <=> Glutaryl-CoA + Decanoic acid

117267. R121039
   Itaconyl-CoA + Decanoic acid <=> Itaconate + Decanoyl-CoA

117268. R121089
   Oleoyl-CoA + Decanoic acid <=> (9Z)-Octadecenoic acid + Decanoyl-CoA

117269. R121181
   Cinnamoyl-CoA + Decanoic acid <=> trans-Cinnamate + Decanoyl-CoA

117270. R121270
   Decanoyl-CoA + Phenylacetic acid <=> Phenylacetyl-CoA + Decanoic acid

117271. R121357
   2,3-Dehydroacyl-CoA + Decanoic acid <=> Decanoyl-CoA + 2,3-Ene acid

117272. R121444
   2-Methylpropanoyl-CoA + Decanoic acid <=> 2-Methylpropanoate + Decanoyl-CoA

117273. R121430
   2-Methylpropanoate + 3-Hydroxyisovaleryl-CoA <=> 2-Methylpropanoyl-CoA + 3-Hydroxyisovalerate

117274. R120945
   Glutarate + 3-Hydroxyisovaleryl-CoA <=> Glutaryl-CoA + 3-Hydroxyisovalerate

117275. R121043
   Itaconate + 3-Hydroxyisovaleryl-CoA <=> Itaconyl-CoA + 3-Hydroxyisovalerate

117276. R121075
   Oleoyl-CoA + 3-Hydroxyisovalerate <=> (9Z)-Octadecenoic acid + 3-Hydroxyisovaleryl-CoA

117277. R121165
   Cinnamoyl-CoA + 3-Hydroxyisovalerate <=> trans-Cinnamate + 3-Hydroxyisovaleryl-CoA

117278. R121169
   Cinnamoyl-CoA + (9Z)-Octadecenoic acid <=> trans-Cinnamate + Oleoyl-CoA

117279. R121170
   Cinnamoyl-CoA + Pentanoate <=> trans-Cinnamate + Pentanoyl-CoA

117280. R121171
   Cinnamoyl-CoA + Citramalate <=> trans-Cinnamate + Citramalyl-CoA

117281. R121174
   Cinnamoyl-CoA + 4-Hydroxybutanoic acid <=> trans-Cinnamate + 4-Hydroxybutyryl-CoA

117282. R121175
   Cinnamoyl-CoA + 3-Hydroxypropanoate <=> trans-Cinnamate + 3-Hydroxypropionyl-CoA

117283. R121176
   Cinnamoyl-CoA + (R)-2-Hydroxyglutarate <=> trans-Cinnamate + 2-Hydroxyglutaryl-CoA

117284. R121024
   Itaconate + 2-Hydroxyglutaryl-CoA <=> Itaconyl-CoA + (R)-2-Hydroxyglutarate

117285. R120990
   Itaconate + (E)-4-(Trimethylammonio)but-2-enoyl-CoA <=> Itaconyl-CoA + (E)-4-(Trimethylammonio)but-2-enoate

117286. R120559
   Malonate + (E)-4-(Trimethylammonio)but-2-enoyl-CoA <=> Malonyl-CoA + (E)-4-(Trimethylammonio)but-2-enoate

117287. R120891
   Glutarate + (E)-4-(Trimethylammonio)but-2-enoyl-CoA <=> Glutaryl-CoA + (E)-4-(Trimethylammonio)but-2-enoate

117288. R121609
   4-Hydroxyphenylacetate + (E)-4-(Trimethylammonio)but-2-enoyl-CoA <=> (E)-4-(Trimethylammonio)but-2-enoate + 4-Hydroxyphenylacetyl-CoA

117289. R121904
   (9Z)-Octadecenoic acid + (E)-4-(Trimethylammonio)but-2-enoyl-CoA <=> Oleoyl-CoA + (E)-4-(Trimethylammonio)but-2-enoate

117290. R121982
   Pentanoate + (E)-4-(Trimethylammonio)but-2-enoyl-CoA <=> Pentanoyl-CoA + (E)-4-(Trimethylammonio)but-2-enoate

117291. R122070
   Citramalate + (E)-4-(Trimethylammonio)but-2-enoyl-CoA <=> Citramalyl-CoA + (E)-4-(Trimethylammonio)but-2-enoate

117292. R122160
   3-Oxoadipate + (E)-4-(Trimethylammonio)but-2-enoyl-CoA <=> 3-Oxoadipyl-CoA + (E)-4-(Trimethylammonio)but-2-enoate

117293. R122001
   Pentanoate + 3-Oxoadipyl-CoA <=> 3-Oxoadipate + Pentanoyl-CoA

117294. R122088
   Citramalate + 3-Oxoadipyl-CoA <=> 3-Oxoadipate + Citramalyl-CoA

117295. R122134
   3-Oxoadipate + (9Z,12Z,15Z)-Octadecatrienoyl-CoA <=> 3-Oxoadipyl-CoA + (9Z,12Z,15Z)-Octadecatrienoic acid

117296. R122136
   3-Oxoadipate + (5Z,8Z,11Z,14Z,17Z)-Icosapentaenoyl-CoA <=> 3-Oxoadipyl-CoA + (5Z,8Z,11Z,14Z,17Z)-Icosapentaenoic acid

117297. R122138
   3-Oxoadipate + (4Z,7Z,10Z,13Z,16Z,19Z)-Docosahexaenoyl-CoA <=> 3-Oxoadipyl-CoA + (4Z,7Z,10Z,13Z,16Z,19Z)-Docosahexaenoic acid

117298. R122142
   3-Oxoadipate + (R)-Phenyllactyl-CoA <=> 3-Oxoadipyl-CoA + Phenyllactate

117299. R122146
   3-Oxoadipate + (+)-7-Isojasmonic acid CoA <=> 3-Oxoadipyl-CoA + (-)-Jasmonic acid

117300. R122148
   3-Oxoadipate + Docosanoyl-CoA <=> 3-Oxoadipyl-CoA + Docosanoic acid

117301. R122149
   3-Oxoadipate + Tetracosanoyl-CoA <=> 3-Oxoadipyl-CoA + Tetracosanoic acid

117302. R122158
   3-Oxoadipate + Fluoroacetyl-CoA <=> 3-Oxoadipyl-CoA + Fluoroacetate

117303. R122159
   3-Oxoadipate + 2-Oxoglutaryl-CoA <=> 2-Oxoglutarate + 3-Oxoadipyl-CoA

117304. R122162
   3-Oxoadipate + 3-[(3aS,4S,7aS)-7a-Methyl-1,5-dioxo-octahydro-1H-inden-4-yl]propanoyl-CoA <=> 3-Oxoadipyl-CoA + 3-[(3aS,4S,7aS)-7a-Methyl-1,5-dioxo-octahydro-1H-inden-4-yl]propanoate

117305. R121984
   Pentanoate + 3-[(3aS,4S,7aS)-7a-Methyl-1,5-dioxo-octahydro-1H-inden-4-yl]propanoyl-CoA <=> Pentanoyl-CoA + 3-[(3aS,4S,7aS)-7a-Methyl-1,5-dioxo-octahydro-1H-inden-4-yl]propanoate

117306. R122072
   Citramalate + 3-[(3aS,4S,7aS)-7a-Methyl-1,5-dioxo-octahydro-1H-inden-4-yl]propanoyl-CoA <=> Citramalyl-CoA + 3-[(3aS,4S,7aS)-7a-Methyl-1,5-dioxo-octahydro-1H-inden-4-yl]propanoate

117307. R122336
   Propenoyl-CoA + 3-[(3aS,4S,7aS)-7a-Methyl-1,5-dioxo-octahydro-1H-inden-4-yl]propanoate <=> Acrylic acid + 3-[(3aS,4S,7aS)-7a-Methyl-1,5-dioxo-octahydro-1H-inden-4-yl]propanoyl-CoA

117308. R122543
   4-Hydroxybutanoic acid + 3-[(3aS,4S,7aS)-7a-Methyl-1,5-dioxo-octahydro-1H-inden-4-yl]propanoyl-CoA <=> 4-Hydroxybutyryl-CoA + 3-[(3aS,4S,7aS)-7a-Methyl-1,5-dioxo-octahydro-1H-inden-4-yl]propanoate

117309. R122625
   3-Hydroxypropionyl-CoA + 3-[(3aS,4S,7aS)-7a-Methyl-1,5-dioxo-octahydro-1H-inden-4-yl]propanoate <=> 3-Hydroxypropanoate + 3-[(3aS,4S,7aS)-7a-Methyl-1,5-dioxo-octahydro-1H-inden-4-yl]propanoyl-CoA

117310. R122687
   2-Methylbutyrate + 3-[(3aS,4S,7aS)-7a-Methyl-1,5-dioxo-octahydro-1H-inden-4-yl]propanoyl-CoA <=> 2-Methylbutanoyl-CoA + 3-[(3aS,4S,7aS)-7a-Methyl-1,5-dioxo-octahydro-1H-inden-4-yl]propanoate

117311. R122758
   Pimelate + 3-[(3aS,4S,7aS)-7a-Methyl-1,5-dioxo-octahydro-1H-inden-4-yl]propanoyl-CoA <=> 6-Carboxyhexanoyl-CoA + 3-[(3aS,4S,7aS)-7a-Methyl-1,5-dioxo-octahydro-1H-inden-4-yl]propanoate

117312. R122847
   (R)-2-Hydroxyglutarate + 3-[(3aS,4S,7aS)-7a-Methyl-1,5-dioxo-octahydro-1H-inden-4-yl]propanoyl-CoA <=> 2-Hydroxyglutaryl-CoA + 3-[(3aS,4S,7aS)-7a-Methyl-1,5-dioxo-octahydro-1H-inden-4-yl]propanoate

117313. R122933
   (R)-3-Hydroxybutanoate + 3-[(3aS,4S,7aS)-7a-Methyl-1,5-dioxo-octahydro-1H-inden-4-yl]propanoyl-CoA <=> (S)-3-Hydroxybutanoyl-CoA + 3-[(3aS,4S,7aS)-7a-Methyl-1,5-dioxo-octahydro-1H-inden-4-yl]propanoate

117314. R122765
   (S)-3-Hydroxybutanoyl-CoA + Pimelate <=> 6-Carboxyhexanoyl-CoA + (R)-3-Hydroxybutanoate

117315. R120728
   Sinapoyl-CoA + Pimelate <=> Sinapate + 6-Carboxyhexanoyl-CoA

117316. R120717
   Sinapoyl-CoA + Hexanoic acid <=> Sinapate + Hexanoyl-CoA

117317. R120940
   Glutarate + Hexanoyl-CoA <=> Glutaryl-CoA + Hexanoic acid

117318. R121038
   Itaconyl-CoA + Hexanoic acid <=> Itaconate + Hexanoyl-CoA

117319. R121090
   Oleoyl-CoA + Hexanoic acid <=> (9Z)-Octadecenoic acid + Hexanoyl-CoA

117320. R121182
   Cinnamoyl-CoA + Hexanoic acid <=> trans-Cinnamate + Hexanoyl-CoA

117321. R121271
   Hexanoyl-CoA + Phenylacetic acid <=> Phenylacetyl-CoA + Hexanoic acid

117322. R121358
   2,3-Dehydroacyl-CoA + Hexanoic acid <=> Hexanoyl-CoA + 2,3-Ene acid

117323. R121445
   2-Methylpropanoyl-CoA + Hexanoic acid <=> 2-Methylpropanoate + Hexanoyl-CoA

117324. R121434
   2-Methylpropanoyl-CoA + Pentanoate <=> Pentanoyl-CoA + 2-Methylpropanoate

117325. R121435
   2-Methylpropanoyl-CoA + Citramalate <=> Citramalyl-CoA + 2-Methylpropanoate

117326. R121438
   2-Methylpropanoyl-CoA + 4-Hydroxybutanoic acid <=> 2-Methylpropanoate + 4-Hydroxybutyryl-CoA

117327. R121439
   2-Methylpropanoate + 3-Hydroxypropionyl-CoA <=> 2-Methylpropanoyl-CoA + 3-Hydroxypropanoate

117328. R121440
   2-Methylpropanoyl-CoA + (R)-2-Hydroxyglutarate <=> 2-Methylpropanoate + 2-Hydroxyglutaryl-CoA

117329. R121450
   2-Methylpropanoyl-CoA + Methylmalonate <=> (S)-Methylmalonyl-CoA + 2-Methylpropanoate

117330. R121452
   2-Methylpropanoate + 3-Oxododecanoyl-CoA <=> 2-Methylpropanoyl-CoA + 3-Oxododecanoic acid

117331. R119607
   3-Oxopropanoate + 3-Oxododecanoyl-CoA <=> 3-Oxododecanoic acid + 3-Oxopropionyl-CoA

117332. R119681
   p-Coumaroyl-CoA + 3-Oxododecanoic acid <=> 4-Coumarate + 3-Oxododecanoyl-CoA

117333. R120320
   3-Oxododecanoic acid + 4-Aminobutanoyl-CoA <=> 4-Aminobutanoate + 3-Oxododecanoyl-CoA

117334. R120306
   2-Succinylbenzoate + 4-Aminobutanoyl-CoA <=> 4-Aminobutanoate + 2-Succinylbenzoyl-CoA

117335. R119686
   p-Coumaroyl-CoA + 2-Succinylbenzoate <=> 4-Coumarate + 2-Succinylbenzoyl-CoA

117336. R120730
   Sinapoyl-CoA + 2-Succinylbenzoate <=> Sinapate + 2-Succinylbenzoyl-CoA

117337. R120927
   Glutarate + 2-Succinylbenzoyl-CoA <=> Glutaryl-CoA + 2-Succinylbenzoate

117338. R121025
   Itaconyl-CoA + 2-Succinylbenzoate <=> Itaconate + 2-Succinylbenzoyl-CoA

117339. R121102
   Oleoyl-CoA + 2-Succinylbenzoate <=> (9Z)-Octadecenoic acid + 2-Succinylbenzoyl-CoA

117340. R121195
   Cinnamoyl-CoA + 2-Succinylbenzoate <=> trans-Cinnamate + 2-Succinylbenzoyl-CoA

117341. R121283
   Phenylacetyl-CoA + 2-Succinylbenzoate <=> 2-Succinylbenzoyl-CoA + Phenylacetic acid

117342. R121371
   2,3-Dehydroacyl-CoA + 2-Succinylbenzoate <=> 2-Succinylbenzoyl-CoA + 2,3-Ene acid

117343. R121456
   2-Methylpropanoyl-CoA + 2-Succinylbenzoate <=> 2-Methylpropanoate + 2-Succinylbenzoyl-CoA

117344. R121453
   2-Methylpropanoate + Chenodeoxycholoyl-CoA <=> 2-Methylpropanoyl-CoA + Chenodeoxycholate

117345. R119613
   3-Oxopropanoate + Chenodeoxycholoyl-CoA <=> Chenodeoxycholate + 3-Oxopropionyl-CoA

117346. R119682
   p-Coumaroyl-CoA + Chenodeoxycholate <=> 4-Coumarate + Chenodeoxycholoyl-CoA

117347. R120326
   Chenodeoxycholate + 4-Aminobutanoyl-CoA <=> 4-Aminobutanoate + Chenodeoxycholoyl-CoA

117348. R120308
   4-Aminobutanoate + 2-Methylbut-2-enoyl-CoA <=> 4-Aminobutanoyl-CoA + Tiglic acid

117349. R120310
   4-Aminobutanoyl-CoA + (8Z,11Z,14Z)-Icosatrienoic acid <=> 4-Aminobutanoate + 8,11,14-Eicosatrienoyl-CoA

117350. R120510
   8,11,14-Eicosatrienoyl-CoA + 3-Hydroxy-3-methylglutarate <=> (S)-3-Hydroxy-3-methylglutaryl-CoA + (8Z,11Z,14Z)-Icosatrienoic acid

117351. R120734
   Sinapoyl-CoA + (8Z,11Z,14Z)-Icosatrienoic acid <=> Sinapate + 8,11,14-Eicosatrienoyl-CoA

117352. R120931
   Glutarate + 8,11,14-Eicosatrienoyl-CoA <=> Glutaryl-CoA + (8Z,11Z,14Z)-Icosatrienoic acid

117353. R121029
   Itaconate + 8,11,14-Eicosatrienoyl-CoA <=> Itaconyl-CoA + (8Z,11Z,14Z)-Icosatrienoic acid

117354. R121106
   Oleoyl-CoA + (8Z,11Z,14Z)-Icosatrienoic acid <=> (9Z)-Octadecenoic acid + 8,11,14-Eicosatrienoyl-CoA

117355. R121199
   Cinnamoyl-CoA + (8Z,11Z,14Z)-Icosatrienoic acid <=> trans-Cinnamate + 8,11,14-Eicosatrienoyl-CoA

117356. R121287
   8,11,14-Eicosatrienoyl-CoA + Phenylacetic acid <=> Phenylacetyl-CoA + (8Z,11Z,14Z)-Icosatrienoic acid

117357. R121375
   2,3-Dehydroacyl-CoA + (8Z,11Z,14Z)-Icosatrienoic acid <=> 8,11,14-Eicosatrienoyl-CoA + 2,3-Ene acid

117358. R121460
   2-Methylpropanoate + 8,11,14-Eicosatrienoyl-CoA <=> 2-Methylpropanoyl-CoA + (8Z,11Z,14Z)-Icosatrienoic acid

117359. R121544
   (3S)-3-Hydroxyacyl-CoA + (8Z,11Z,14Z)-Icosatrienoic acid <=> 8,11,14-Eicosatrienoyl-CoA + 3-Hydroxymonocarboxylic acid

117360. R121642
   4-Hydroxyphenylacetate + 8,11,14-Eicosatrienoyl-CoA <=> (8Z,11Z,14Z)-Icosatrienoic acid + 4-Hydroxyphenylacetyl-CoA

117361. R121715
   Methylmalonate + 8,11,14-Eicosatrienoyl-CoA <=> (S)-Methylmalonyl-CoA + (8Z,11Z,14Z)-Icosatrienoic acid

117362. R121863
   Cholic acid + 8,11,14-Eicosatrienoyl-CoA <=> Choloyl-CoA + (8Z,11Z,14Z)-Icosatrienoic acid

117363. R121853
   Cholic acid + Glutaconyl-1-CoA <=> Choloyl-CoA + (E)-Glutaconate

117364. R121854
   Choloyl-CoA + Phenoxyacetate <=> Cholic acid + Phenoxyacetyl-CoA

117365. R122003
   Pentanoyl-CoA + Phenoxyacetate <=> Pentanoate + Phenoxyacetyl-CoA

117366. R122090
   Citramalyl-CoA + Phenoxyacetate <=> Citramalate + Phenoxyacetyl-CoA

117367. R122179
   3-Oxoadipate + Phenoxyacetyl-CoA <=> Phenoxyacetate + 3-Oxoadipyl-CoA

117368. R122358
   Propenoyl-CoA + Phenoxyacetate <=> Acrylic acid + Phenoxyacetyl-CoA

117369. R122558
   4-Hydroxybutanoic acid + Phenoxyacetyl-CoA <=> Phenoxyacetate + 4-Hydroxybutyryl-CoA

117370. R122640
   Phenoxyacetate + 3-Hydroxypropionyl-CoA <=> 3-Hydroxypropanoate + Phenoxyacetyl-CoA

117371. R122703
   Phenoxyacetyl-CoA + 2-Methylbutyrate <=> 2-Methylbutanoyl-CoA + Phenoxyacetate

117372. R122774
   6-Carboxyhexanoyl-CoA + Phenoxyacetate <=> Phenoxyacetyl-CoA + Pimelate

117373. R122860
   (R)-2-Hydroxyglutarate + Phenoxyacetyl-CoA <=> Phenoxyacetate + 2-Hydroxyglutaryl-CoA

117374. R122946
   (S)-3-Hydroxybutanoyl-CoA + Phenoxyacetate <=> (R)-3-Hydroxybutanoate + Phenoxyacetyl-CoA

117375. R123036
   4-Trimethylammoniobutanoate + Phenoxyacetyl-CoA <=> Phenoxyacetate + 4-Trimethylammoniobutanoyl-CoA

117376. R123001
   4-Trimethylammoniobutanoate + (4Z,7Z,10Z,13Z,16Z,19Z)-Docosahexaenoyl-CoA <=> (4Z,7Z,10Z,13Z,16Z,19Z)-Docosahexaenoic acid + 4-Trimethylammoniobutanoyl-CoA

117377. R123002
   4-Trimethylammoniobutanoate + (7Z,10Z,13Z,16Z)-Docosatetraenoyl-CoA <=> 7,10,13,16-Docosatetraenoic acid + 4-Trimethylammoniobutanoyl-CoA

117378. R123078
   3-Hydroxy-2-methylpropanoate + (7Z,10Z,13Z,16Z)-Docosatetraenoyl-CoA <=> 3-Hydroxy-2-methylpropanoyl-CoA + 7,10,13,16-Docosatetraenoic acid

117379. R123209
   Decanoic acid + (7Z,10Z,13Z,16Z)-Docosatetraenoyl-CoA <=> Decanoyl-CoA + 7,10,13,16-Docosatetraenoic acid

117380. R123300
   Hexanoic acid + (7Z,10Z,13Z,16Z)-Docosatetraenoyl-CoA <=> Hexanoyl-CoA + 7,10,13,16-Docosatetraenoic acid

117381. R123388
   Linoleoyl-CoA + 7,10,13,16-Docosatetraenoic acid <=> Linoleate + (7Z,10Z,13Z,16Z)-Docosatetraenoyl-CoA

117382. R123474
   Nonanoic acid + (7Z,10Z,13Z,16Z)-Docosatetraenoyl-CoA <=> Nonanoyl-CoA + 7,10,13,16-Docosatetraenoic acid

117383. R123545
   Phytanate + (7Z,10Z,13Z,16Z)-Docosatetraenoyl-CoA <=> Phytanoyl-CoA + 7,10,13,16-Docosatetraenoic acid

117384. R123632
   Dodecanoic acid + (7Z,10Z,13Z,16Z)-Docosatetraenoyl-CoA <=> Lauroyl-CoA + 7,10,13,16-Docosatetraenoic acid

117385. R123695
   Geranoyl-CoA + 7,10,13,16-Docosatetraenoic acid <=> (7Z,10Z,13Z,16Z)-Docosatetraenoyl-CoA + Geranic acid

117386. R123766
   Octanoic acid + (7Z,10Z,13Z,16Z)-Docosatetraenoyl-CoA <=> Octanoyl-CoA + 7,10,13,16-Docosatetraenoic acid

117387. R123825
   Farnesoyl-CoA + 7,10,13,16-Docosatetraenoic acid <=> (7Z,10Z,13Z,16Z)-Docosatetraenoyl-CoA + Farnesoic acid

117388. R123893
   Eicosanoyl-CoA + 7,10,13,16-Docosatetraenoic acid <=> Icosanoic acid + (7Z,10Z,13Z,16Z)-Docosatetraenoyl-CoA

117389. R123957
   3-Oxohexanoic acid + (7Z,10Z,13Z,16Z)-Docosatetraenoyl-CoA <=> 3-Oxohexanoyl-CoA + 7,10,13,16-Docosatetraenoic acid

117390. R124044
   Phenoxyacetate + (7Z,10Z,13Z,16Z)-Docosatetraenoyl-CoA <=> Phenoxyacetyl-CoA + 7,10,13,16-Docosatetraenoic acid

117391. R124130
   3-Oxododecanoic acid + (7Z,10Z,13Z,16Z)-Docosatetraenoyl-CoA <=> 3-Oxododecanoyl-CoA + 7,10,13,16-Docosatetraenoic acid

117392. R124204
   Glutaconyl-1-CoA + 7,10,13,16-Docosatetraenoic acid <=> (E)-Glutaconate + (7Z,10Z,13Z,16Z)-Docosatetraenoyl-CoA

117393. R124269
   Chenodeoxycholate + (7Z,10Z,13Z,16Z)-Docosatetraenoyl-CoA <=> Chenodeoxycholoyl-CoA + 7,10,13,16-Docosatetraenoic acid

117394. R124333
   Tetradecanoic acid + (7Z,10Z,13Z,16Z)-Docosatetraenoyl-CoA <=> Tetradecanoyl-CoA + 7,10,13,16-Docosatetraenoic acid

117395. R124437
   2-Succinylbenzoate + (7Z,10Z,13Z,16Z)-Docosatetraenoyl-CoA <=> 2-Succinylbenzoyl-CoA + 7,10,13,16-Docosatetraenoic acid

117396. R124498
   5-Hydroxypentanoate + (7Z,10Z,13Z,16Z)-Docosatetraenoyl-CoA <=> 5-Hydroxypentanoyl-CoA + 7,10,13,16-Docosatetraenoic acid

117397. R124556
   3-Methylbutanoic acid + (7Z,10Z,13Z,16Z)-Docosatetraenoyl-CoA <=> 3-Methylbutanoyl-CoA + 7,10,13,16-Docosatetraenoic acid

117398. R124605
   4-Acetamidobutanoyl-CoA + 7,10,13,16-Docosatetraenoic acid <=> 4-Acetamidobutanoate + (7Z,10Z,13Z,16Z)-Docosatetraenoyl-CoA

117399. R124660
   2-Hydroxyphytanoyl-CoA + 7,10,13,16-Docosatetraenoic acid <=> L-2-Hydroxyphytanate + (7Z,10Z,13Z,16Z)-Docosatetraenoyl-CoA

117400. R124715
   gamma-Linolenoyl-CoA + 7,10,13,16-Docosatetraenoic acid <=> (6Z,9Z,12Z)-Octadecatrienoic acid + (7Z,10Z,13Z,16Z)-Docosatetraenoyl-CoA

117401. R124770
   8,11,14-Eicosatrienoyl-CoA + 7,10,13,16-Docosatetraenoic acid <=> (8Z,11Z,14Z)-Icosatrienoic acid + (7Z,10Z,13Z,16Z)-Docosatetraenoyl-CoA

117402. R124823
   2-Methylbut-2-enoyl-CoA + 7,10,13,16-Docosatetraenoic acid <=> Tiglic acid + (7Z,10Z,13Z,16Z)-Docosatetraenoyl-CoA

117403. R124908
   Malonamoyl-CoA + 7,10,13,16-Docosatetraenoic acid <=> Monoamide of dicarboxylate + (7Z,10Z,13Z,16Z)-Docosatetraenoyl-CoA

117404. R124971
   Deoxycholic acid + (7Z,10Z,13Z,16Z)-Docosatetraenoyl-CoA <=> Deoxycholoyl-CoA + 7,10,13,16-Docosatetraenoic acid

117405. R122896
   (R)-3-Hydroxybutanoate + Deoxycholoyl-CoA <=> (S)-3-Hydroxybutanoyl-CoA + Deoxycholic acid

117406. R122850
   (R)-2-Hydroxyglutarate + (S)-3-Hydroxybutanoyl-CoA <=> (R)-3-Hydroxybutanoate + 2-Hydroxyglutaryl-CoA

117407. R121085
   Oleoyl-CoA + (R)-2-Hydroxyglutarate <=> (9Z)-Octadecenoic acid + 2-Hydroxyglutaryl-CoA

117408. R121266
   Phenylacetyl-CoA + (R)-2-Hydroxyglutarate <=> 2-Hydroxyglutaryl-CoA + Phenylacetic acid

117409. R121352
   2,3-Dehydroacyl-CoA + (R)-2-Hydroxyglutarate <=> 2-Hydroxyglutaryl-CoA + 2,3-Ene acid

117410. R121524
   (3S)-3-Hydroxyacyl-CoA + (R)-2-Hydroxyglutarate <=> 2-Hydroxyglutaryl-CoA + 3-Hydroxymonocarboxylic acid

117411. R121637
   4-Hydroxyphenylacetate + 2-Hydroxyglutaryl-CoA <=> (R)-2-Hydroxyglutarate + 4-Hydroxyphenylacetyl-CoA

117412. R121613
   4-Hydroxyphenylacetate + 3-(Methylthio)propanoyl-CoA <=> 4-Hydroxyphenylacetyl-CoA + 3-(Methylthio)propanoate

117413. R121614
   4-Hydroxyphenylacetate + (S)-Methylmalonyl-CoA <=> Methylmalonate + 4-Hydroxyphenylacetyl-CoA

117414. R121095
   Oleoyl-CoA + Methylmalonate <=> (S)-Methylmalonyl-CoA + (9Z)-Octadecenoic acid

117415. R121188
   Cinnamoyl-CoA + Methylmalonate <=> trans-Cinnamate + (S)-Methylmalonyl-CoA

117416. R121186
   Cinnamoyl-CoA + 3-Oxo acid <=> 3-Oxoacyl-CoA + trans-Cinnamate

117417. R119915
   3-Oxoacyl-CoA + Benzylsuccinate <=> 3-Oxo acid + Benzylsuccinyl-CoA

117418. R119916
   3-Oxoacyl-CoA + Cyclohexane-1-carboxylate <=> 3-Oxo acid + Cyclohexane-1-carboxyl-CoA

117419. R119917
   3-Oxoacyl-CoA + 3-Isopropyl-3-butenoic acid <=> 3-Oxo acid + 3-Isopropylbut-3-enoyl-CoA

117420. R119918
   3-Oxoacyl-CoA + Ecgonine <=> 3-Oxo acid + Pseudoecgonyl-CoA

117421. R119407
   (S)-Lactate + Pseudoecgonyl-CoA <=> Lactoyl-CoA + Ecgonine

117422. R119382
   (S)-Lactate + (2S)-2-Methylacyl-CoA <=> Lactoyl-CoA + 2-Arylpropionate

117423. R119606
   3-Oxopropanoate + (2S)-2-Methylacyl-CoA <=> 3-Oxopropionyl-CoA + 2-Arylpropionate

117424. R119600
   3-Oxopropanoate + 2-Methylbut-2-enoyl-CoA <=> 3-Oxopropionyl-CoA + Tiglic acid

117425. R119615
   3-Oxopropanoate + 3-Hydroxypropionyl-CoA <=> 3-Hydroxypropanoate + 3-Oxopropionyl-CoA

117426. R119617
   3-Oxopropanoate + L-erythro-3-Methylmalyl-CoA <=> 3-Oxopropionyl-CoA + L-threo-3-Methylmalate

117427. R119619
   3-Oxopropanoate + Malonamoyl-CoA <=> Monoamide of dicarboxylate + 3-Oxopropionyl-CoA

117428. R119396
   (S)-Lactate + Malonamoyl-CoA <=> Lactoyl-CoA + Monoamide of dicarboxylate

117429. R119693
   p-Coumaroyl-CoA + Monoamide of dicarboxylate <=> 4-Coumarate + Malonamoyl-CoA

117430. R120340
   4-Aminobutanoate + Malonamoyl-CoA <=> 4-Aminobutanoyl-CoA + Monoamide of dicarboxylate

117431. R120319
   4-Aminobutanoate + (2S)-2-Methylacyl-CoA <=> 4-Aminobutanoyl-CoA + 2-Arylpropionate

117432. R120329
   4-Aminobutanoate + 3-Hydroxypropionyl-CoA <=> 3-Hydroxypropanoate + 4-Aminobutanoyl-CoA

117433. R120338
   4-Aminobutanoyl-CoA + L-threo-3-Methylmalate <=> 4-Aminobutanoate + L-erythro-3-Methylmalyl-CoA

117434. R120341
   4-Aminobutanoate + Benzoyl acetyl-CoA <=> 4-Aminobutanoyl-CoA + 3-Oxo-3-phenylpropanoate

117435. R120342
   4-Aminobutanoyl-CoA + 2-Oxo-delta3-4,5,5-trimethylcyclopentenylacetate <=> 4-Aminobutanoate + [(1R)-2,2,3-Trimethyl-5-oxocyclopent-3-enyl]acetyl-CoA

117436. R120343
   4-Aminobutanoate + 2-Hydroxyphytanoyl-CoA <=> 4-Aminobutanoyl-CoA + L-2-Hydroxyphytanate

117437. R120344
   4-Aminobutanoyl-CoA + Benzylsuccinate <=> 4-Aminobutanoate + Benzylsuccinyl-CoA

117438. R120345
   4-Aminobutanoyl-CoA + Cyclohexane-1-carboxylate <=> 4-Aminobutanoate + Cyclohexane-1-carboxyl-CoA

117439. R120346
   4-Hydroxybutanoic acid + 4-Aminobutanoyl-CoA <=> 4-Aminobutanoate + 4-Hydroxybutyryl-CoA

117440. R120347
   4-Aminobutanoyl-CoA + (3R)-3-Isopropenyl-6-oxoheptanoate <=> 4-Aminobutanoate + (3R)-3-Isopropenyl-6-oxoheptanoyl-CoA

117441. R120348
   4-Aminobutanoate + trans-2-Methyl-5-isopropylhexa-2,5-dienoyl-CoA <=> 4-Aminobutanoyl-CoA + trans-2-Methyl-5-isopropylhexa-2,5-dienoic acid

117442. R120349
   4-Aminobutanoyl-CoA + 3-Isopropyl-3-butenoic acid <=> 4-Aminobutanoate + 3-Isopropylbut-3-enoyl-CoA

117443. R120350
   4-Aminobutanoate + 5-Hydroxyferuloyl-CoA <=> 4-Aminobutanoyl-CoA + 5-Hydroxyferulic acid methyl ester

117444. R120351
   4-Aminobutanoate + Pseudoecgonyl-CoA <=> 4-Aminobutanoyl-CoA + Ecgonine

117445. R124488
   4-Aminobutanoyl-CoA + Aluminum acetoacetate <=> 2 Acetoacetate + Acetoacetyl-CoA + 4-Aminobutanoate

117446. R123755
   Nonanoyl-CoA + Aluminum acetoacetate <=> 2 Acetoacetate + Acetoacetyl-CoA + Nonanoic acid

117447. R123029
   4-Trimethylammoniobutanoate + Nonanoyl-CoA <=> Nonanoic acid + 4-Trimethylammoniobutanoyl-CoA

117448. R123105
   3-Hydroxy-2-methylpropanoate + Nonanoyl-CoA <=> Nonanoic acid + 3-Hydroxy-2-methylpropanoyl-CoA

117449. R123242
   Decanoic acid + Nonanoyl-CoA <=> Nonanoic acid + Decanoyl-CoA

117450. R123333
   Hexanoic acid + Nonanoyl-CoA <=> Nonanoic acid + Hexanoyl-CoA

117451. R123421
   Nonanoic acid + Linoleoyl-CoA <=> Linoleate + Nonanoyl-CoA

117452. R123033
   4-Trimethylammoniobutanoate + Linoleoyl-CoA <=> Linoleate + 4-Trimethylammoniobutanoyl-CoA

117453. R123109
   3-Hydroxy-2-methylpropanoate + Linoleoyl-CoA <=> Linoleate + 3-Hydroxy-2-methylpropanoyl-CoA

117454. R123159
   (3R)-3-Hydroxyacyl-[acyl-carrier protein] + Linoleate <=> 3-Hydroxymonocarboxylic acid + Linoleoyl-[acyl-carrier protein]

117455. R123170
   Octadecanoic acid + Linoleoyl-[acyl-carrier protein] <=> Linoleate + Octadecanoyl-[acyl-carrier protein]

117456. R123202
   Decanoic acid + Linoleoyl-[acyl-carrier protein] <=> Linoleate + Decanoyl-[acp]

117457. R123246
   Decanoic acid + Linoleoyl-CoA <=> Linoleate + Decanoyl-CoA

117458. R123293
   Hexanoic acid + Linoleoyl-[acyl-carrier protein] <=> Linoleate + Hexanoyl-[acp]

117459. R123337
   Hexanoic acid + Linoleoyl-CoA <=> Linoleate + Hexanoyl-CoA

117460. R123379
   Linoleoyl-CoA + Adipate <=> Linoleate + Adipyl-CoA

117461. R123199
   Decanoyl-CoA + Adipate <=> Decanoic acid + Adipyl-CoA

117462. R123290
   Hexanoyl-CoA + Adipate <=> Hexanoic acid + Adipyl-CoA

117463. R123466
   Nonanoyl-CoA + Adipate <=> Nonanoic acid + Adipyl-CoA

117464. R123537
   Phytanoyl-CoA + Adipate <=> Phytanate + Adipyl-CoA

117465. R123657
   Lauroyl-CoA + Adipate <=> Dodecanoic acid + Adipyl-CoA

117466. R123727
   Geranoyl-CoA + Adipate <=> Adipyl-CoA + Geranic acid

117467. R123791
   Octanoyl-CoA + Adipate <=> Octanoic acid + Adipyl-CoA

117468. R123857
   Farnesoyl-CoA + Adipate <=> Adipyl-CoA + Farnesoic acid

117469. R123918
   Eicosanoyl-CoA + Adipate <=> Icosanoic acid + Adipyl-CoA

117470. R123948
   3-Oxohexanoyl-CoA + Adipate <=> 3-Oxohexanoic acid + Adipyl-CoA

117471. R124036
   Phenoxyacetyl-CoA + Adipate <=> Phenoxyacetate + Adipyl-CoA

117472. R124121
   3-Oxododecanoyl-CoA + Adipate <=> 3-Oxododecanoic acid + Adipyl-CoA

117473. R124232
   Glutaconyl-1-CoA + Adipate <=> (E)-Glutaconate + Adipyl-CoA

117474. R124261
   Chenodeoxycholoyl-CoA + Adipate <=> Chenodeoxycholate + Adipyl-CoA

117475. R124354
   Tetradecanoyl-CoA + Adipate <=> Tetradecanoic acid + Adipyl-CoA

117476. R124429
   2-Succinylbenzoate + Adipyl-CoA <=> 2-Succinylbenzoyl-CoA + Adipate

117477. R121540
   (3S)-3-Hydroxyacyl-CoA + 2-Succinylbenzoate <=> 2-Succinylbenzoyl-CoA + 3-Hydroxymonocarboxylic acid

117478. R121638
   2-Succinylbenzoate + 4-Hydroxyphenylacetyl-CoA <=> 4-Hydroxyphenylacetate + 2-Succinylbenzoyl-CoA

117479. R121711
   (S)-Methylmalonyl-CoA + 2-Succinylbenzoate <=> Methylmalonate + 2-Succinylbenzoyl-CoA

117480. R121276
   Phenylacetyl-CoA + Methylmalonate <=> (S)-Methylmalonyl-CoA + Phenylacetic acid

117481. R120899
   Glutarate + Phenylacetyl-CoA <=> Glutaryl-CoA + Phenylacetic acid

117482. R120900
   Glutarate + 2,3-Dehydroacyl-CoA <=> Glutaryl-CoA + 2,3-Ene acid

117483. R120905
   Glutarate + Pentanoyl-CoA <=> Glutaryl-CoA + Pentanoate

117484. R120907
   Glutarate + Citramalyl-CoA <=> Glutaryl-CoA + Citramalate

117485. R120909
   Glutarate + 6-Carboxyhexanoyl-CoA <=> Glutaryl-CoA + Pimelate

117486. R121007
   Itaconyl-CoA + Pimelate <=> Itaconate + 6-Carboxyhexanoyl-CoA

117487. R120994
   Itaconyl-CoA + 3-(Methylthio)propanoate <=> Itaconate + 3-(Methylthio)propanoyl-CoA

117488. R121130
   Oleoyl-CoA + 3-(Methylthio)propanoate <=> (9Z)-Octadecenoic acid + 3-(Methylthio)propanoyl-CoA

117489. R121224
   Cinnamoyl-CoA + 3-(Methylthio)propanoate <=> trans-Cinnamate + 3-(Methylthio)propanoyl-CoA

117490. R121310
   Phenylacetyl-CoA + 3-(Methylthio)propanoate <=> Phenylacetic acid + 3-(Methylthio)propanoyl-CoA

117491. R121400
   2,3-Dehydroacyl-CoA + 3-(Methylthio)propanoate <=> 2,3-Ene acid + 3-(Methylthio)propanoyl-CoA

117492. R121483
   2-Methylpropanoyl-CoA + 3-(Methylthio)propanoate <=> 2-Methylpropanoate + 3-(Methylthio)propanoyl-CoA